Inositol phosphate metabolism in Aeromonas dhakensis 173
Subsystem of AGORA2 Aeromonas dhakensis 173, a genome-scale metabolic model of Aeromonas dhakensis 173, version 2.01. It holds 10 reactions and 11 genes.

1. 1-Phosphatidyl-1D-Myo-Inositol-3, 4-Bisphosphate 4-Phosphohydrolase (HMR_6549), EC 3.1.3.66
   H2O + 1-phosphatidyl-1D-myo-inositol 3,4-bisphosphate(5-) → 1-phosphatidyl-1D-myo-inositol 3-phosphate(3-) + phosphate  (cytosol)
   Genes: F879_RS0120250 or F879_RS0121365 or F879_RS0116855

2. Phosphatidylinositol-3, 4, 5-Trisphosphate 3-Phosphatase (HMR_6550), EC 3.1.3.67
   H2O + 1-phosphatidyl-1D-myo-inositol 3,4-bisphosphate(5-) → 1-phosphatidyl-1D-myo-inositol 4-phosphate(3-) + phosphate  (cytosol)
   Genes: WP_017779725.1

3. ATP:1-phosphatidyl-1D-myo-inositol-4-phosphate 5-phosphotransferase (PMIPPT)
   ATP + 1-phosphatidyl-1D-myo-inositol 4-phosphate(3-) ⇌ ADP + H+ + phosphatidylinositol 4,5-bisphosphate  (cytosol)
   Genes: WP_005307862.1 or WP_005298388.1

4. Inositol-1, 3-Bisphosphate 3-Phosphatase (MI13PP), EC 3.1.3.64
   H2O + 1D-myo-Inositol 1,3-bisphosphate → 1D-myo-inositol 1-phosphate(2-) + phosphate  (cytosol)
   Genes: WP_017779725.1

5. Myo-Inositol 1-Phosphatase (MI1PP), EC 3.1.3.25
   H2O + 1D-myo-inositol 1-phosphate(2-) → myo-inositol + phosphate  (cytosol)
   Genes: F879_RS0112740

6. Inositol-1, 4, 5-Trisphosphate 3-Kinase (MI145PK)
   ATP + 1D-myo-inositol 1,4,5-trisphosphate(6-) → ADP + H+ + 1D-myo-inositol 1,3,4,5-tetrakisphosphate(8-)  (cytosol)
   Genes: F879_RS0103230 or WP_017778703.1

7. Inositol-3, 4-Bisphosphate 4-Phosphatase (MI34PP), EC 3.1.3.66
   H2O + 1D-myo-Inositol 3,4-bisphosphate → 1D-myo-inositol 3-phosphate(2-) + phosphate  (cytosol)
   Genes: F879_RS0121365 or F879_RS0120250 or F879_RS0116855

8. Myo-Inositol 3-Phosphatase (MI3PP), EC 3.1.3.25
   H2O + 1D-myo-inositol 3-phosphate(2-) → myo-inositol + phosphate  (cytosol)
   Genes: F879_RS0112740

9. Myo-Inositol 4-Phosphatase (MI4PP), EC 3.1.3.25
   H2O + 1D-myo-inositol 4-phosphate(2-) → myo-inositol + phosphate  (cytosol)
   Genes: F879_RS0112740

10. myo-Inositol-hexakisphosphate 6-phosphohydrolase (MINOHPPH)
   H2O + myo-inositol hexakisphosphate(12-) ⇌ myo-inositol 1,3,4,5,6-pentakisphosphate(10-) + phosphate  (cytosol)
   Genes: F879_RS0120435 or F879_RS0117155

Genes: F879_RS0120250, F879_RS0121365, F879_RS0116855, WP_017779725.1, F879_RS0103230, WP_017778703.1, F879_RS0112740, F879_RS0120435, F879_RS0117155, WP_005307862.1, WP_005298388.1